One subsystem of L_lactis_310 (DriesClose/Validation-PaRMMoSaHN), a genome-scale metabolic model of an organism or community that the file does not name: 3 reactions and 2 genes.

1. ATP:L-homoserine O-phosphotransferase, EC 2.7.1.39
   ATP + L-Homoserine → H+ + ADP + O-Phospho-L-homoserine  (cytosol)
   Genes: MAHDIM_06605

2. O-phospho-L-homoserine phosphate-lyase (adding water;L-threonine-forming), EC 4.2.3.1
   H2O + O-Phospho-L-homoserine ⇌ Phosphate + L-Threonine  (cytosol)
   Genes: MAHDIM_12010

3. O-Phospho-4-hydroxy-L-threonine phospho-lyase (adding water), EC 4.2.3.1
   H2O + 4-(Phosphonooxy)-threonine ⇌ Phosphate + 4-Hydroxy-L-threonine  (cytosol)
   Genes: MAHDIM_12010

Genes: MAHDIM_12010, MAHDIM_06605

Subsystem: L-threonine biosynthesis